A KEGG organism pathway
Organism: Corynebacterium ulcerans 210932 (Prokaryotes > Bacteria > Actinomycetota > Corynebacterium)
Genes are placed on KEGG's reference pathway by orthology. The organism may not use every step.

Reaction sequence 1
(1) D-Galactose <=> alpha-D-Galactose (R10619, EC 5.1.3.3). Catalysed by aldose 1-epimerase: yihR (Cul210932_0894).
(2) alpha-D-Galactose => alpha-D-Galactose 1-phosphate. ATP + alpha-D-Galactose <=> ADP + alpha-D-Galactose 1-phosphate (R01092, EC 2.7.1.6). Catalysed by galactokinase: Cul210932_1659, galK (Cul210932_0898).
(3) alpha-D-Galactose 1-phosphate + UDP-glucose <=> UDP-alpha-D-galactose + D-Glucose 1-phosphate. UDP-glucose + alpha-D-Galactose 1-phosphate <=> D-Glucose 1-phosphate + UDP-alpha-D-galactose (R00955, EC 2.7.7.12). Catalysed by UDPglucose--hexose-1-phosphate uridylyltransferase: galT (Cul210932_0897).
(4) UDP-alpha-D-galactose <=> UDP-glucose. UDP-glucose <=> UDP-alpha-D-galactose (R00291, EC 5.1.3.2). Catalysed by UDP-glucose 4-epimerase: galE (Cul210932_1394).

Further reactions
* UDP-alpha-D-galactose <=> UDP-alpha-D-galactofuranose (R00505, EC 5.4.99.9). Catalysed by UDP-galactopyranose mutase: glf (Cul210932_2180).
* D-Tagatose 6-phosphate <=> D-Tagatose 1,6-bisphosphate. D-Tagatose 6-phosphate + ATP <=> D-Tagatose 1,6-bisphosphate + ADP (R03236, EC 2.7.1.11). Catalysed by ATP-dependent phosphofructokinase / diphosphate-dependent phosphofructokinase: pfkA (Cul210932_0970).
* alpha-D-Glucose <=> alpha-D-Glucose 6-phosphate. ATP + alpha-D-Glucose <=> ADP + alpha-D-Glucose 6-phosphate (R01786, EC 2.7.1.2). Catalysed by glucokinase: nanK (Cul210932_2284), glk (Cul210932_1605).
* Sucrose => D-Glucose + D-Fructose. Sucrose + H2O <=> D-Fructose + D-Glucose (R00801, EC 3.2.1.20, 3.2.1.26). Catalysed by alpha-glucosidase: malL (Cul210932_0073); beta-fructofuranosidase: scrB (Cul210932_0873).
* Raffinose => Melibiose. Raffinose + H2O <=> Melibiose + D-Fructose (R02410, EC 3.2.1.26). Catalysed by beta-fructofuranosidase: scrB.
* Stachyose => D-Gal alpha 1->6D-Gal alpha 1->6D-Glucose. Stachyose + H2O <=> D-Gal alpha 1->6D-Gal alpha 1->6D-Glucose + D-Fructose (R03635, EC 3.2.1.26). Catalysed by beta-fructofuranosidase: scrB.
* D-Glucose 1-phosphate <=> UDP-glucose. UTP + D-Glucose 1-phosphate <=> Diphosphate + UDP-glucose (R00289, EC 2.7.7.9). Catalysed by UTP--glucose-1-phosphate uridylyltransferase: galU (Cul210932_0747).
* D-Glucose 1-phosphate <=> alpha-D-Glucose 6-phosphate (R00959, EC 5.4.2.2). Catalysed by phosphoglucomutase: pgm (Cul210932_1872).

The pathway described above: Galactose metabolism - Corynebacterium ulcerans 210932
KEGG pathway cun00052
Class: Metabolism > Carbohydrate metabolism

Modules complete in this genome
* Galactose degradation, Leloir pathway, galactose => alpha-D-glucose-1P (M00632)
* UDP-Gal biosynthesis, Gal => UDP-Gal (M00554)
* UDP-Galf biosynthesis, UDP-Glc => UDP-Galf (M01004)
